Cholesterol metabolism in Staphylococcus epidermidis M0881
Subsystem of AGORA2 Staphylococcus epidermidis M0881, a genome-scale metabolic model of Staphylococcus epidermidis M0881, version 2.01. It holds 4 reactions and 4 genes.

reaction | equation | compartment | EC | gene rule | PMID
Dimethylallyltranstransferase | Dimethylallyl diphosphate + Isopentenyl diphosphate -> Geranyl diphosphate + Diphosphate | cytosol | 2.5.1.1 | unknown gene and B467_RS07540 and unknown genes | -
Geranyltranstransferase | Geranyl diphosphate + Isopentenyl diphosphate -> Farnesyl diphosphate + Diphosphate | cytosol | 2.5.1.10 | (unknown gene and B467_RS07540 and unknown genes or B467_RS07540 | -
Farnesyltranstransferase | Farnesyl diphosphate + Isopentenyl diphosphate -> 2-trans,6-trans,10-trans-geranylgeranyl diphosphate(3-) + Diphosphate | cytosol | 2.5.1.29 | B467_RS07745 or B467_RS07735 | -
Farnesyltranstransferase (Trans, Trans, Cis-Geranylgeranyl Diphosphate-Generating) | Farnesyl diphosphate + Isopentenyl diphosphate -> Diphosphate + trans,trans,cis-Geranylgeranyl diphosphate | cytosol | 2.5.1.- | B467_RS08750 | -